One subsystem of Model Exported from COBRA Toolbox (emilpaulitz/PCM), a genome-scale metabolic model of an organism or community that the file does not name: 4 reactions.

- Glutamate + H+, proton -> 4-Aminobutanoate + CO2, carbon dioxide in the chloroplast. L-glutamate 1-carboxy-lyase (4-aminobutanoate-forming), no gene assigned. Evidence and GPR from Uniprot or BRENDA
- alpha-Ketoglutarate, 2-Oxoglutarate + H+, proton + 4-Aminobutanoate -> Glutamate + Succinate semialdehyde in the chloroplast. 4-aminobutanoate:2-oxoglutarate aminotransferase, no gene assigned. Evidence and GPR from Uniprot or BRENDA
- Glutamate + Succinate semialdehyde -> alpha-Ketoglutarate, 2-Oxoglutarate + H+, proton + 4-Aminobutanoate in the chloroplast. 4-aminobutanoate:2-oxoglutarate aminotransferase (reversible), no gene assigned. Evidence and GPR from Uniprot or BRENDA
- H2O, water + Succinate semialdehyde + NAD+ -> NADH + Succinate + H+, proton in the chloroplast. succinate-semialdehyde:NAD+ oxidoreductase, no gene assigned. Evidence and GPR from Uniprot or BRENDA

Subsystem: MetaCyc:L-glutamate degradation IV